Glutamate metabolism in Thermotoga maritima MSB8
Subsystem of Thermotoga_maritima_MSB8_GCF_000008545.1 (wupeng1998/PEAR), a genome-scale metabolic model of Thermotoga maritima MSB8. It holds 8 reactions and 14 genes.
The model file names no subsystems; reactions are grouped by the subsystem or pathway that their identifiers have in BiGG, VMH, KEGG or MetaCyc, so a group may be only a fragment of its pathway.

1. UDP N acetylglucosamine diphosphorylase (UDPACGLP), EC 2.7.7.23
   N-Acetyl-D-glucosamine 1-phosphate + H+ + UTP => Diphosphate + UDP-N-acetyl-D-galactosamine  (cytosol)
   Genes: WP_004082105.1

2. Glutamine synthetase (GLNS), EC 6.3.1.2
   ATP + L-Glutamate + Ammonium => ADP + L-Glutamine + H+ + Phosphate  (cytosol)
   Genes: WP_004080619.1

3. Glutamate synthase (NADPH) (GLUSy), EC 1.4.1.13
   2-Oxoglutarate + L-Glutamine + H+ + NADPH => 2 L-Glutamate + NADP+  (cytosol)
   Genes: (WP_004080080.1 and WP_004083229.1) or (WP_004082125.1 and WP_004083229.1)

4. Glutamate dehydrogenase  NAD (GLUDxi), EC 1.4.1.2, 1.4.1.3, 1.4.1.4
   L-Glutamate + H2O + NAD+ <=> 2-Oxoglutarate + H+ + NADH + Ammonium  (cytosol)
   Genes: WP_004080520.1

5. Glutamate synthase  NADH2 (GLUSx), EC 1.4.1.14
   2-Oxoglutarate + L-Glutamine + H+ + NADH => 2 L-Glutamate + NAD+  (cytosol)
   Genes: (WP_004082125.1 and WP_004083223.1) or (WP_004082125.1 and WP_004083231.1) or (WP_004082125.1 and WP_004083229.1) or (WP_004083223.1 and WP_004083225.1 and WP_004083229.1 and WP_004083231.1 and WP_024103735.1)

6. Glutamate dehydrogenase (NADP) (GLUDy), EC 1.4.1.13, 1.4.1.3, 1.4.1.4
   L-Glutamate + H2O + NADP+ <=> 2-Oxoglutarate + H+ + NADPH + Ammonium  (cytosol)
   Genes: WP_004080520.1

7. GLUS F420 (GLUS_F420)
   2-Oxoglutarate + Coenzyme ferredoxin 420-2 (reduced) + L-Glutamine => Coenzyme ferredoxin 420-2 (oxidized) + 2 L-Glutamate  (cytosol)
   Genes: (WP_004082125.1 and WP_004083223.1) or (WP_004082125.1 and WP_004083231.1) or (WP_004082125.1 and WP_004083229.1)

8. Glutaminase (GLUN), EC 1.4.1.13, 1.4.7.1, 3.5.1.2, 3.5.1.38, 4.3.3.6, 6.3.4.2, 6.3.5.2, 6.3.5.4, 6.3.5.5
   L-Glutamine + H2O => L-Glutamate + Ammonium  (cytosol)
   Genes: (WP_004081493.1 and WP_004081494.1) or (WP_004081322.1 and WP_004081324.1)

Genes: WP_004080619.1, WP_004080080.1, WP_004083229.1, WP_004082125.1, WP_004080520.1, WP_004083223.1, WP_004083231.1, WP_004083225.1, WP_024103735.1, WP_004081493.1, WP_004081494.1, WP_004081322.1, WP_004081324.1, WP_004082105.1